One subsystem of CLaspsy62_BM7 (cristalzucsd/Liberibacter), a genome-scale metabolic model of an organism or community that the file does not name: 7 reactions and 25 genes.

1. ATP synthase (four protons for one ATP) (periplasm), EC 3.6.3.14
   ADP + 4 H+ + Phosphate <-> 3 H+ + ATP + H2O  (unknownCompartment1)
   Genes: VBICanLib130745_0631 and VBICanLib130745_0634 and VBICanLib130745_1039 and VBICanLib130745_0632 and VBICanLib130745_0630 and VBICanLib130745_0633

2. CYO1b
   0.5 O2 + 2 Ferrocytochrome c -> H2O + 2 Ferricytochrome c  (unknownCompartment1)
   Genes: VBICanLib130745_0391 and VBICanLib130745_0392

3. Cytochrome oxidase bo3 (ubiquinol-8: 4 protons) (periplasm)
   4 H+ + 0.5 O2 + Ubiquinol-8 -> 4 H+ + H2O + Ubiquinone-8  (unknownCompartment1)
   Genes: VBICanLib130745_0389 and VBICanLib130745_0390 and VBICanLib130745_0391 and VBICanLib130745_0392

4. NADH dehydrogenase (ubiquinone-8 & 3 protons) (periplasm), EC 1.6.5.3
   4 H+ + NADH + Ubiquinone-8 -> 3 H+ + NAD+ + Ubiquinol-8  (unknownCompartment1)
   Genes: VBICanLib130745_0781 and VBICanLib130745_0782 and VBICanLib130745_0783 and VBICanLib130745_0784 and VBICanLib130745_0785 and VBICanLib130745_0786 and VBICanLib130745_0787 and VBICanLib130745_0788 and VBICanLib130745_0789 and VBICanLib130745_0790 and VBICanLib130745_0791 and VBICanLib130745_0792 and VBICanLib130745_0793 and VBICanLib130745_0794

5. Inorganic diphosphatase, EC 3.6.1.1
   H2O + Diphosphate -> H+ + 2 Phosphate  (unknownCompartment1)
   Genes: VBICanLib130745_0124

6. NADH dehydrogenase (menaquinone-8 & 3 protons) (periplasm), EC 1.6.5.3
   4 H+ + NADH + Menaquinone 8 -> 3 H+ + NAD+ + Menaquinol 8  (unknownCompartment1)
   Genes: VBICanLib130745_0781 and VBICanLib130745_0782 and VBICanLib130745_0783 and VBICanLib130745_0784 and VBICanLib130745_0785 and VBICanLib130745_0786 and VBICanLib130745_0787 and VBICanLib130745_0788 and VBICanLib130745_0789 and VBICanLib130745_0790 and VBICanLib130745_0791 and VBICanLib130745_0792 and VBICanLib130745_0793 and VBICanLib130745_0794

7. NADH dehydrogenase (demethylmenaquinone-8 & 3 protons) (periplasm), EC 1.6.5.3
   4 H+ + NADH + 2-Demethylmenaquinone 8 -> 3 H+ + NAD+ + 2-Demethylmenaquinol 8  (unknownCompartment1)
   Genes: VBICanLib130745_0781 and VBICanLib130745_0782 and VBICanLib130745_0783 and VBICanLib130745_0784 and VBICanLib130745_0785 and VBICanLib130745_0786 and VBICanLib130745_0787 and VBICanLib130745_0788 and VBICanLib130745_0789 and VBICanLib130745_0790 and VBICanLib130745_0791 and VBICanLib130745_0792 and VBICanLib130745_0793 and VBICanLib130745_0794

Genes: VBICanLib130745_0631, VBICanLib130745_0634, VBICanLib130745_1039, VBICanLib130745_0632, VBICanLib130745_0630, VBICanLib130745_0633, VBICanLib130745_0391, VBICanLib130745_0392, VBICanLib130745_0389, VBICanLib130745_0390, VBICanLib130745_0781, VBICanLib130745_0782, VBICanLib130745_0783, VBICanLib130745_0784, VBICanLib130745_0785, VBICanLib130745_0786, VBICanLib130745_0787, VBICanLib130745_0788, VBICanLib130745_0789, VBICanLib130745_0790, VBICanLib130745_0791, VBICanLib130745_0792, VBICanLib130745_0793, VBICanLib130745_0794, VBICanLib130745_0124

Subsystem: Oxidative Phosphorylation